A KEGG organism pathway
Organism: Cardinium endosymbiont of Oedothorax gibbosus (Prokaryotes > Bacteria > Bacteroidota > Cardinium)
Projected from a reference pathway through KEGG orthologs, so not all of it need apply to this organism.
Only part of this genome's gene assignments is listed here. (part 2 of 2)

Reaction sequence 9
Step 3: dTDP-4-oxo-6-deoxy-D-glucose <=> dTDP-4-dehydro-beta-L-rhamnose (R06514, EC 5.1.3.13). Catalysed by dTDP-4-dehydrorhamnose 3,5-epimerase: rfbC (CAOE_0012).
Step 4: dTDP-4-dehydro-beta-L-rhamnose <=> dTDP-L-rhamnose. dTDP-L-rhamnose + NADP+ <=> dTDP-4-dehydro-beta-L-rhamnose + NADPH + H+ (R02777, EC 1.1.1.133). Catalysed by dTDP-4-dehydrorhamnose reductase: rfbD (CAOE_0404).

Reaction sequence 10 (genes listed for only part of it)
Step 1: IMP <=> N6-(1,2-Dicarboxyethyl)-AMP. Reaction R01135.
Step 2: N6-(1,2-Dicarboxyethyl)-AMP <=> AMP. Reaction R01083.
Step 3: AMP <=> ADP. ATP + AMP <=> 2 ADP (R00127, EC 2.7.4.3). Catalysed by adenylate kinase: adk (CAOE_0750).
Step 4: ADP <=> ATP. ATP + NDP <=> ADP + Nucleoside triphosphate (R00331, EC 2.7.4.6). Catalysed by nucleoside-diphosphate kinase: ndk.

Further reactions
- Crotonoyl-CoA <=> (S)-3-Hydroxybutanoyl-CoA. (S)-3-Hydroxybutanoyl-CoA <=> Crotonoyl-CoA + H2O (R03026, EC 4.2.1.150). Catalysed by short-chain-enoyl-CoA hydratase: CAOE_0037.
- 3-Phospho-D-glycerate <=> 3-Phospho-D-glyceroyl phosphate. ATP + 3-Phospho-D-glycerate <=> ADP + 3-Phospho-D-glyceroyl phosphate (R01512, EC 2.7.2.3). Catalysed by phosphoglycerate kinase: pgk (CAOE_0878).
- 3-Phospho-D-glyceroyl phosphate <=> D-Glyceraldehyde 3-phosphate. D-Glyceraldehyde 3-phosphate + Orthophosphate + NAD+ <=> 3-Phospho-D-glyceroyl phosphate + NADH + H+ (R01061, EC 1.2.1.12). Catalysed by glyceraldehyde 3-phosphate dehydrogenase (phosphorylating): gapA (CAOE_0064).
- D-Glyceraldehyde 3-phosphate <=> Glycerone phosphate (R01015, EC 5.3.1.1). Catalysed by triosephosphate isomerase (TIM): tpiA (CAOE_0898).
- Dihydrofolate <=> Tetrahydrofolate. Tetrahydrofolate + NAD+ <=> Dihydrofolate + NADH + H+ (R00936, EC 1.5.1.3). Catalysed by dihydrofolate reductase: folA (CAOE_0512).
- Dihydrofolate <=> Tetrahydrofolate. Tetrahydrofolate + NADP+ <=> Dihydrofolate + NADPH + H+ (R00939, EC 1.5.1.3). Catalysed by dihydrofolate reductase: folA.
- Glycine <=> L-Serine. 5,10-Methylenetetrahydrofolate + Glycine + H2O <=> Tetrahydrofolate + L-Serine (R00945, EC 2.1.2.1). Catalysed by glycine hydroxymethyltransferase: glyA (CAOE_0694).
- L-Glutamate <=> L-Glutamyl-tRNA(Glu). tRNA(Glu) + L-Glutamate + ATP <=> L-Glutamyl-tRNA(Glu) + Diphosphate + AMP (R05578, EC 6.1.1.17). Catalysed by glutamyl-tRNA synthetase: gltX (CAOE_0127).
- Glycine <=> Ammonia. Glycine + Tetrahydrofolate + NAD+ <=> 5,10-Methylenetetrahydrofolate + Ammonia + CO2 + NADH + H+ (R01221, EC 1.4.1.27). Catalysed by dihydrolipoyl dehydrogenase: lpdA (CAOE_0036).
- LL-2,6-Diaminoheptanedioate <=> meso-2,6-Diaminoheptanedioate (R02735, EC 5.1.1.7). Catalysed by diaminopimelate epimerase: dapF (CAOE_0799).
- Enzyme N6-(dihydrolipoyl)lysine <=> Enzyme N6-(lipoyl)lysine. Enzyme N6-(dihydrolipoyl)lysine + NAD+ <=> Enzyme N6-(lipoyl)lysine + NADH + H+ (R07618, EC 1.8.1.4). Catalysed by dihydrolipoyl dehydrogenase: lpdA.
- Anthraniloyl-CoA <=> 2-Methylquinolin-4-ol. Anthraniloyl-CoA + 2 Malonyl-CoA <=> 2-Methylquinolin-4-ol + 3 CO2 + 3 CoA (R12049, EC 2.3.1.-). Catalysed by acyl carrier protein: acpP (CAOE_0779).
- Acetate <=> Acetyl-CoA. ATP + Acetate + CoA <=> AMP + Diphosphate + Acetyl-CoA (R00235, EC 6.2.1.1). Catalysed by acetyl-CoA synthetase: acs (CAOE_0502).
- L-4-Hydroxyphenylglycine + L-Arginine + L-Serine <=> Nocardicin G. 5 ATP + 3 L-4-Hydroxyphenylglycine + L-Arginine + L-Serine + H2O <=> 5 AMP + 5 Diphosphate + Nocardicin G + L-4-Hydroxyphenylglycyl-L-arginine (R10880). Catalysed by MbtH protein: CAOE_0224, CAOE_0432.
- L-Glutamine <=> Carbamoyl phosphate. 2 ATP + L-Glutamine + HCO3- + H2O <=> 2 ADP + Orthophosphate + L-Glutamate + Carbamoyl phosphate (R00575, EC 6.3.5.5). Catalysed by carbamoyl-phosphate synthase large subunit: carB (CAOE_0229); carbamoyl-phosphate synthase small subunit: carA (CAOE_0228).
- ADP-glucose <=> Amylose. ADP-glucose + Amylose <=> ADP + Amylose (R02421, EC 2.4.1.21). Catalysed by starch synthase: CAOE_0088.
- UDP-N-acetyl-alpha-D-glucosamine <=> UDP-N-acetyl-3-(1-carboxyvinyl)-D-glucosamine. Phosphoenolpyruvate + UDP-N-acetyl-alpha-D-glucosamine <=> UDP-N-acetyl-3-(1-carboxyvinyl)-D-glucosamine + Orthophosphate (R00660, EC 2.5.1.7). Catalysed by UDP-N-acetylglucosamine 1-carboxyvinyltransferase: murA (CAOE_0574).
- UDP-N-acetyl-3-(1-carboxyvinyl)-D-glucosamine <=> UDP-N-acetylmuramate. UDP-N-acetylmuramate + NAD+ <=> UDP-N-acetyl-3-(1-carboxyvinyl)-D-glucosamine + NADH + H+ (R03191, EC 1.3.1.98). Catalysed by UDP-N-acetylmuramate dehydrogenase: murB (CAOE_0357).
- UDP-N-acetyl-3-(1-carboxyvinyl)-D-glucosamine <=> UDP-N-acetylmuramate. UDP-N-acetylmuramate + NADP+ <=> UDP-N-acetyl-3-(1-carboxyvinyl)-D-glucosamine + NADPH + H+ (R03192, EC 1.3.1.98). Catalysed by UDP-N-acetylmuramate dehydrogenase: murB.
- GDP <=> GTP. ATP + GDP <=> ADP + GTP (R00330, EC 2.7.4.6). Catalysed by nucleoside-diphosphate kinase: ndk.
- UDP <=> UTP. ATP + UDP <=> ADP + UTP (R00156, EC 2.7.4.6). Catalysed by nucleoside-diphosphate kinase: ndk.
- CTP <=> CDP. ATP + CDP <=> ADP + CTP (R00570, EC 2.7.4.6). Catalysed by nucleoside-diphosphate kinase: ndk.
- (S)-Malate <=> Pyruvate + CO2. (S)-Malate + NADP+ <=> Pyruvate + CO2 + NADPH + H+ (R00216, EC 1.1.1.40). Catalysed by malate dehydrogenase (oxaloacetate-decarboxylating)(NADP+): CAOE_0046.
- Dihydrolipoylprotein <=> Lipoylprotein. Dihydrolipoylprotein + NAD+ <=> Lipoylprotein + NADH + H+ (R03815, EC 1.8.1.4). Catalysed by dihydrolipoyl dehydrogenase: lpdA.
- Hexadecanoic acid <=> Palmitoyl-CoA. ATP + Hexadecanoic acid + CoA <=> AMP + Palmitoyl-CoA + Diphosphate (R01280, EC 6.2.1.3). Catalysed by long-chain-fatty-acid---CoA ligase: fadD (CAOE_0299).
- 2-Oxoadipate <=> Glutaryl-CoA. 2-Oxoadipate + CoA + NAD+ <=> Glutaryl-CoA + CO2 + NADH + H+ (R01933, EC 1.2.1.-). Catalysed by dihydrolipoyl dehydrogenase: lpdA; 2-oxoglutarate dehydrogenase E2 component (dihydrolipoamide succinyltransferase): sucB (CAOE_0758).
- Malonyl-[acyl-carrier protein] + Hexadecanoyl-[acp] <=> 3-Oxostearoyl-[acp]. Hexadecanoyl-[acp] + Malonyl-[acyl-carrier protein] <=> 3-Oxostearoyl-[acp] + Acyl-carrier protein + CO2 (R07762, EC 2.3.1.179). Catalysed by 3-oxoacyl-[acyl-carrier-protein] synthase II: fabF.
- 3-Oxostearoyl-[acp] <=> (3R)-3-Hydroxyoctadecanoyl-[acyl-carrier protein]. 3-Oxostearoyl-[acp] + NADPH + H+ <=> (3R)-3-Hydroxyoctadecanoyl-[acyl-carrier protein] + NADP+ (R07763, EC 1.1.1.100). Catalysed by 3-oxoacyl-[acyl-carrier protein] reductase: fabG.
- (3R)-3-Hydroxyoctadecanoyl-[acyl-carrier protein] <=> (2E)-Octadecenoyl-[acp]. (3R)-3-Hydroxyoctadecanoyl-[acyl-carrier protein] <=> (2E)-Octadecenoyl-[acp] + H2O (R07764, EC 2.3.1.-, 4.2.1.-). Catalysed by 3-hydroxyacyl-[acyl-carrier-protein] dehydratase: fabZ.
- Crotonoyl-CoA <=> Butanoyl-CoA. Butanoyl-CoA + NAD+ <=> Crotonoyl-CoA + NADH + H+ (R01171, EC 1.3.1.44). Catalysed by enoyl-[acyl-carrier protein] reductase / trans-2-enoyl-CoA reductase (NAD+): fabV.
- L-Glutamate <=> L-Glutamine. L-Glutamine + H2O <=> L-Glutamate + Ammonia (R00256, EC 6.3.5.5). Catalysed by carbamoyl-phosphate synthase large subunit: carB; carbamoyl-phosphate synthase small subunit: carA.
- Acetate <=> Acetyl adenylate. ATP + Acetate <=> Diphosphate + Acetyl adenylate (R00316, EC 6.2.1.1). Catalysed by acetyl-CoA synthetase: acs.
- Acetyl adenylate <=> Acetyl-CoA. Acetyl adenylate + CoA <=> AMP + Acetyl-CoA (R00236, EC 6.2.1.1). Catalysed by acetyl-CoA synthetase: acs.
- Pyruvate <=> Acetyl-CoA. Pyruvate + CoA + NAD+ <=> Acetyl-CoA + CO2 + NADH + H+ (R00209, EC 1.2.1.104). Catalysed by pyruvate dehydrogenase E1 component subunit alpha: pdhA (CAOE_0624); pyruvate dehydrogenase E1 component subunit beta: pdhB (CAOE_0897); dihydrolipoyl dehydrogenase: lpdA; pyruvate dehydrogenase E2 component (dihydrolipoyllysine-residue acetyltransferase): pdhC (CAOE_0467).
- L-Cysteine + [Enzyme]-cysteine <=> [Enzyme]-S-sulfanylcysteine. [Enzyme]-cysteine + L-Cysteine <=> [Enzyme]-S-sulfanylcysteine + L-Alanine (R07460, EC 2.8.1.7). Catalysed by cysteine desulfurase: iscS (CAOE_0260).
- 2-Oxoglutarate <=> Succinyl-CoA. 2-Oxoglutarate + CoA + NAD+ <=> Succinyl-CoA + CO2 + NADH + H+ (R08549, EC 1.2.1.105). Catalysed by dihydrolipoyl dehydrogenase: lpdA; 2-oxoglutarate dehydrogenase E2 component (dihydrolipoamide succinyltransferase): sucB.
- Dihydrofolate <=> Folate. Dihydrofolate + NAD+ <=> Folate + NADH + H+ (R02235, EC 1.5.1.3). Catalysed by dihydrofolate reductase: folA.
- Folate <=> Tetrahydrofolate. Tetrahydrofolate + 2 NAD+ <=> Folate + 2 NADH + 2 H+ (R00937, EC 1.5.1.3). Catalysed by dihydrofolate reductase: folA.
- Folate <=> Tetrahydrofolate. Tetrahydrofolate + 2 NADP+ <=> Folate + 2 NADPH + 2 H+ (R00940, EC 1.5.1.3). Catalysed by dihydrofolate reductase: folA.
- Dihydrofolate <=> Folate. Dihydrofolate + NADP+ <=> Folate + NADPH + H+ (R02236, EC 1.5.1.3). Catalysed by dihydrofolate reductase: folA.
- dADP <=> dAMP. ATP + dAMP <=> ADP + dADP (R01547, EC 2.7.4.3). Catalysed by adenylate kinase: adk.
- Dimethylallyl diphosphate <=> tRNA containing 6-isopentenyladenosine. Dimethylallyl diphosphate + tRNA adenine <=> Diphosphate + tRNA containing 6-isopentenyladenosine (R01122, EC 2.5.1.75). Catalysed by tRNA dimethylallyltransferase: miaA (CAOE_0732).
- 3-Methyl-2-oxobutanoic acid <=> L-Valine. L-Valine + H2O + NAD+ <=> 3-Methyl-2-oxobutanoic acid + Ammonia + NADH + H+ (R01434, EC 1.4.1.9). Catalysed by leucine dehydrogenase: CAOE_0039.
- (S)-3-Methyl-2-oxopentanoic acid <=> L-Isoleucine. L-Isoleucine + NAD+ + H2O <=> (S)-3-Methyl-2-oxopentanoic acid + Ammonia + NADH + H+ (R02196, EC 1.4.1.9). Catalysed by leucine dehydrogenase: CAOE_0039.
- dUMP <=> dCMP. dCMP + H2O <=> dUMP + Ammonia (R01663, EC 3.5.4.12). Catalysed by dCMP deaminase: CAOE_0796.
- L-Serine <=> 5,10-Methylenetetrahydromethanopterin. L-Serine + 5,6,7,8-Tetrahydromethanopterin <=> 5,10-Methylenetetrahydromethanopterin + Glycine + H2O (R09099, EC 2.1.2.1). Catalysed by glycine hydroxymethyltransferase: glyA.
- Thiamin diphosphate <=> Thiamin triphosphate. Thiamin diphosphate + ADP <=> Thiamin triphosphate + AMP (R11319, EC 2.7.4.3). Catalysed by adenylate kinase: adk.
- meso-2,6-Diaminoheptanedioate <=> UDP-N-acetylmuramoyl-L-alanyl-gamma-D-glutamyl-meso-2,6-diaminopimelate. ATP + UDP-N-acetylmuramoyl-L-alanyl-D-glutamate + meso-2,6-Diaminoheptanedioate <=> ADP + Orthophosphate + UDP-N-acetylmuramoyl-L-alanyl-gamma-D-glutamyl-meso-2,6-diaminopimelate (R02788, EC 6.3.2.13). Catalysed by UDP-N-acetylmuramoyl-L-alanyl-D-glutamate--2,6-diaminopimelate ligase: murE (CAOE_0857).
- UDP-N-acetylmuramoyl-L-alanyl-gamma-D-glutamyl-meso-2,6-diaminopimelate <=> UDP-N-acetylmuramoyl-L-alanyl-D-glutamyl-6-carboxy-L-lysyl-D-alanyl-D-alanine. ATP + UDP-N-acetylmuramoyl-L-alanyl-gamma-D-glutamyl-meso-2,6-diaminopimelate + D-Alanyl-D-alanine <=> ADP + Orthophosphate + UDP-N-acetylmuramoyl-L-alanyl-D-glutamyl-6-carboxy-L-lysyl-D-alanyl-D-alanine (R04617, EC 6.3.2.10). Catalysed by Alr-MurF fusion protein: murF_alr (CAOE_0235A); UDP-N-acetylmuramoyl-tripeptide--D-alanyl-D-alanine ligase: murF (CAOE_0120).
- UDP-N-acetylmuramoyl-L-alanyl-D-glutamyl-6-carboxy-L-lysyl-D-alanyl-D-alanine <=> Undecaprenyl-diphospho-N-acetylmuramoyl-L-alanyl-D-glutamyl-meso-2,6-diaminopimeloyl-D-alanyl-D-alanine. UDP-N-acetylmuramoyl-L-alanyl-D-glutamyl-6-carboxy-L-lysyl-D-alanyl-D-alanine + di-trans,poly-cis-Undecaprenyl phosphate <=> UMP + Undecaprenyl-diphospho-N-acetylmuramoyl-L-alanyl-D-glutamyl-meso-2,6-diaminopimeloyl-D-alanyl-D-alanine (R05630, EC 2.7.8.13). Catalysed by phospho-N-acetylmuramoyl-pentapeptide-transferase: mraY (CAOE_0298).
- Undecaprenyl-diphospho-N-acetylmuramoyl-L-alanyl-D-glutamyl-meso-2,6-diaminopimeloyl-D-alanyl-D-alanine <=> Undecaprenyl-diphospho-N-acetylmuramoyl-(N-acetylglucosamine)-L-alanyl-D-glutamyl-meso-2,6-diaminopimeloyl-D-alanyl-D-alanine. Undecaprenyl-diphospho-N-acetylmuramoyl-L-alanyl-D-glutamyl-meso-2,6-diaminopimeloyl-D-alanyl-D-alanine + UDP-N-acetyl-alpha-D-glucosamine <=> Undecaprenyl-diphospho-N-acetylmuramoyl-(N-acetylglucosamine)-L-alanyl-D-glutamyl-meso-2,6-diaminopimeloyl-D-alanyl-D-alanine + UDP (R05032, EC 2.4.1.227). Catalysed by UDP-N-acetylglucosamine--N-acetylmuramyl-(pentapeptide) pyrophosphoryl-undecaprenol N-acetylglucosamine transferase: murG (CAOE_0277).
- 4-Methyl-2-oxopentanoate <=> L-Leucine. L-Leucine + H2O + NAD+ <=> 4-Methyl-2-oxopentanoate + Ammonia + NADH + H+ (R01088, EC 1.4.1.9). Catalysed by leucine dehydrogenase: CAOE_0039.
- L-Alanine <=> D-Alanine (R00401, EC 5.1.1.1). Catalysed by Alr-MurF fusion protein: murF_alr.
- Tetrahydrobiopterin <=> 7,8-Dihydrobiopterin. Tetrahydrobiopterin + NADP+ <=> 7,8-Dihydrobiopterin + NADPH + H+ (R11765, EC 1.5.1.3). Catalysed by dihydrofolate reductase: folA.
- Propanoate <=> Propanoyl-CoA. ATP + Propanoate + CoA <=> AMP + Diphosphate + Propanoyl-CoA (R00925, EC 6.2.1.1). Catalysed by acetyl-CoA synthetase: acs.
- 3'-Phosphoadenylyl sulfate <=> Adenylyl sulfate. 3'-Phosphoadenylyl sulfate + H2O <=> Adenylyl sulfate + Orthophosphate (R00508, EC 3.1.3.7). Catalysed by bifunctional oligoribonuclease and PAP phosphatase NrnA: CAOE_0459.
- Cys-Gly <=> Glycine + L-Cysteine. Cys-Gly + H2O <=> L-Cysteine + Glycine (R00899, EC 3.4.11.1). Catalysed by leucyl aminopeptidase: pepA (CAOE_0727).
- R-S-Cysteinylglycine <=> S-Substituted L-cysteine. R-S-Cysteinylglycine + H2O <=> S-Substituted L-cysteine + Glycine (R04951, EC 3.4.11.1). Catalysed by leucyl aminopeptidase: pepA.
- Glutathione disulfide <=> Glutathione. Hydrogen peroxide + 2 Glutathione <=> Glutathione disulfide + 2 H2O (R00274, EC 1.11.1.9). Catalysed by glutathione peroxidase: CAOE_0426.
- ITP <=> IDP. ATP + IDP <=> ADP + ITP (R00722, EC 2.7.4.6). Catalysed by nucleoside-diphosphate kinase: ndk.
- Dolichyl phosphate D-mannose <=> GDP-mannose + Dolichyl phosphate. GDP-mannose + Dolichyl phosphate <=> GDP + Dolichyl phosphate D-mannose (R01009, EC 2.4.1.83). Catalysed by dolichol-phosphate mannosyltransferase: CAOE_0814.
- 3-Oxoacyl-[acyl-carrier protein] <=> (3R)-3-Hydroxyacyl-[acyl-carrier protein]. (3R)-3-Hydroxyacyl-[acyl-carrier protein] + NADP+ <=> 3-Oxoacyl-[acyl-carrier protein] + NADPH + H+ (R02767, EC 1.1.1.100). Catalysed by 3-oxoacyl-[acyl-carrier protein] reductase: fabG.
- (3R)-3-Hydroxyacyl-[acyl-carrier protein] <=> trans-2,3-Dehydroacyl-[acyl-carrier protein]. (3R)-3-Hydroxyacyl-[acyl-carrier protein] <=> trans-2,3-Dehydroacyl-[acyl-carrier protein] + H2O (R10208, EC 4.2.1.59). Catalysed by 3-hydroxyacyl-[acyl-carrier-protein] dehydratase: fabZ; UDP-3-O-[3-hydroxymyristoyl] N-acetylglucosamine deacetylase / 3-hydroxyacyl-[acyl-carrier-protein] dehydratase: lpxC_fabZ.
- UDP-N-acetylmuramoyl-L-alanine <=> UDP-N-acetylmuramoyl-L-alanyl-D-glutamate. ATP + UDP-N-acetylmuramoyl-L-alanine + D-Glutamate <=> ADP + Orthophosphate + UDP-N-acetylmuramoyl-L-alanyl-D-glutamate (R02783, EC 6.3.2.9). Catalysed by UDP-N-acetylmuramoylalanine--D-glutamate ligase: murD (CAOE_0607).
- UDP-N-acetylmuramoyl-L-alanyl-gamma-D-glutamyl-L-lysine <=> UDPMurNAc(oyl-L-Ala-D-gamma-Glu-L-Lys-D-Ala-D-Ala). ATP + UDP-N-acetylmuramoyl-L-alanyl-gamma-D-glutamyl-L-lysine + D-Alanyl-D-alanine <=> ADP + Orthophosphate + UDPMurNAc(oyl-L-Ala-D-gamma-Glu-L-Lys-D-Ala-D-Ala) (R04573, EC 6.3.2.10). Catalysed by Alr-MurF fusion protein: murF_alr; UDP-N-acetylmuramoyl-tripeptide--D-alanyl-D-alanine ligase: murF.
- UDPMurNAc(oyl-L-Ala-D-gamma-Glu-L-Lys-D-Ala-D-Ala) <=> MurAc(oyl-L-Ala-D-gamma-Glu-L-Lys-D-Ala-D-Ala)-diphospho-undecaprenol. UDPMurNAc(oyl-L-Ala-D-gamma-Glu-L-Lys-D-Ala-D-Ala) + di-trans,poly-cis-Undecaprenyl phosphate <=> UMP + MurAc(oyl-L-Ala-D-gamma-Glu-L-Lys-D-Ala-D-Ala)-diphospho-undecaprenol (R05629, EC 2.7.8.13). Catalysed by phospho-N-acetylmuramoyl-pentapeptide-transferase: mraY.
- MurAc(oyl-L-Ala-D-gamma-Glu-L-Lys-D-Ala-D-Ala)-diphospho-undecaprenol <=> Undecaprenyl-diphospho-N-acetylmuramoyl-(N-acetylglucosamine)-L-alanyl-gamma-D-glutamyl-L-lysyl-D-alanyl-D-alanine. MurAc(oyl-L-Ala-D-gamma-Glu-L-Lys-D-Ala-D-Ala)-diphospho-undecaprenol + UDP-N-acetyl-alpha-D-glucosamine <=> Undecaprenyl-diphospho-N-acetylmuramoyl-(N-acetylglucosamine)-L-alanyl-gamma-D-glutamyl-L-lysyl-D-alanyl-D-alanine + UDP (R05662, EC 2.4.1.227). Catalysed by UDP-N-acetylglucosamine--N-acetylmuramyl-(pentapeptide) pyrophosphoryl-undecaprenol N-acetylglucosamine transferase: murG.
- UDP-N-acetylmuramoyl-L-alanine <=> UDP-N-acetylmuramate. ATP + UDP-N-acetylmuramate + L-Alanine <=> ADP + Orthophosphate + UDP-N-acetylmuramoyl-L-alanine (R03193, EC 6.3.2.8). Catalysed by UDP-N-acetylmuramate--alanine ligase: murC (CAOE_0153).
- Carbamate <=> Carbamoyl phosphate. ATP + Carbamate <=> ADP + Carbamoyl phosphate (R01395, EC 6.3.5.5). Catalysed by carbamoyl-phosphate synthase large subunit: carB; carbamoyl-phosphate synthase small subunit: carA.
- L-Selenocysteine <=> L-Alanine + Hydrogen selenide. L-Selenocysteine + Reduced acceptor <=> Hydrogen selenide + L-Alanine + Acceptor (R03599, EC 4.4.1.16). Catalysed by cysteine desulfurase / selenocysteine lyase: sufS (CAOE_0922).
- Glutaminyl-tRNA <=> L-Glutamyl-tRNA(Gln). Glutaminyl-tRNA + L-Glutamate + Orthophosphate + ADP <=> L-Glutamyl-tRNA(Gln) + L-Glutamine + ATP + H2O (R03905, EC 6.3.5.7). Catalysed by aspartyl-tRNA(Asn)/glutamyl-tRNA(Gln) amidotransferase subunit A: gatA (CAOE_0685); aspartyl-tRNA(Asn)/glutamyl-tRNA(Gln) amidotransferase subunit B: gatB (CAOE_0888); aspartyl-tRNA(Asn)/glutamyl-tRNA(Gln) amidotransferase subunit C: CAOE_0372.
- L-Selenomethionine <=> Selenomethionyl-tRNA(Met). ATP + L-Selenomethionine + tRNA(Met) <=> AMP + Diphosphate + Selenomethionyl-tRNA(Met) (R04773, EC 6.1.1.10). Catalysed by methionyl-tRNA synthetase: metG (CAOE_0124).
- Acyl-[acyl-carrier protein] + Malonyl-[acyl-carrier protein] <=> 3-Oxoacyl-[acyl-carrier protein] + CO2 + Acyl-carrier protein (R02768, EC 2.3.1.179). Catalysed by 3-oxoacyl-[acyl-carrier-protein] synthase II: fabF.

Other genes on the map
- atpF (CAOE_0060): F-type H+-transporting ATPase subunit b [K02109]
- atpE (CAOE_0059): F-type H+-transporting ATPase subunit c [K02110]
- atpA (CAOE_0062): ATP synthase subunit alpha [K02111; EC 7.1.2.2, 7.2.2.1]
- atpD (CAOE_0216): ATP synthase subunit beta [K02112; EC 7.1.2.2, 7.2.2.1]
- mrcA (CAOE_0287): Penicillin-binding protein 1A, partial [K05366; EC 2.4.99.28, 3.4.16.4]

This pathway is Metabolic pathways - Cardinium endosymbiont of Oedothorax gibbosus.
KEGG pathway ceng01100

Modules complete in this genome
- Deoxyribonucleotide biosynthesis, ADP/GDP/CDP/UDP => dATP/dGTP/dCTP/dUTP (M00053)
- beta-Oxidation, acyl-CoA synthesis (M00086)
- Fatty acid biosynthesis, initiation (M00082)
- Fatty acid biosynthesis, elongation (M00083)
- Pyruvate oxidation, pyruvate => acetyl-CoA (M00307)
- Phosphatidylethanolamine (PE) biosynthesis, PA => PS => PE (M00093)
- Lipoic acid biosynthesis, plants and bacteria, octanoyl-ACP => dihydrolipoyl-E2/H (M00881)
